Glyoxylate and dicarboxylate metabolism in Corynebacterium marinum DSM 44953
Subsystem of KBase model GCF_000835165.1, a genome-scale metabolic model of Corynebacterium marinum DSM 44953. It holds 7 reactions and 10 genes.
The model file names no subsystems; reactions are grouped by the subsystem or pathway that their identifiers have in BiGG, VMH, KEGG or MetaCyc, so a group may be only a fragment of its pathway.

1. isocitrate glyoxylate-lyase (succinate-forming) (rxn00336_c0), EC 4.1.3.1
   Isocitrate ⇌ Succinate + Glyoxalate  (cytosol)
   Genes: B840_RS03605

2. aldehyde dehydrogenase (glyoxylate, NAD) (rxn05734_c0)
   H2O + NAD + Glyoxalate ⇌ NADH + 2 H+ + Oxalate  (cytosol)
   Genes: B840_RS00435 and B840_RS11190

3. hydroxypyruvate aldose-ketose-isomerase (rxn01015_c0), EC 5.3.1.22
   Hydroxypyruvate ⇌ Tartronate semialdehyde  (cytosol)
   Genes: B840_RS05515

4. hydrogen-peroxide:hydrogen-peroxide oxidoreductase (rxn00006_c0), EC 1.11.1.21, 1.11.1.6
   2 H2O2 → 2 H2O + O2  (cytosol)
   Genes: B840_RS09230 and B840_RS01050

5. 10-Formyltetrahydrofolate amidohydrolase (rxn00691_c0), EC 3.5.1.10
   H2O + 10-Formyltetrahydrofolate → Formate + H+ + Tetrahydrofolate  (cytosol)
   Genes: B840_RS10080

6. Formate:NAD+ oxidoreductase (rxn00371_c0), EC 1.17.1.9, 1.2.1.2
   NAD + Formate → NADH + CO2  (cytosol)
   Genes: B840_RS04185 or B840_RS04190

7. 2-Phosphoglycolate phosphohydrolase (rxn00980_c0), EC 3.1.3.18
   H2O + 2-Phosphoglycolate → Phosphate + Glycolate  (cytosol)
   Genes: B840_RS08665

Genes: B840_RS03605, B840_RS05515, B840_RS00435, B840_RS11190, B840_RS09230, B840_RS01050, B840_RS10080, B840_RS04185, B840_RS04190, B840_RS08665